AGORA2 Lactobacillus reuteri DSM 20016: Plant polysaccharide degradation
Organism: Lactobacillus reuteri DSM 20016
5 reactions and 5 genes.
Reactions are grouped by the subsystem they have in other AGORA2 strains.

1. UDP-apiose:apigenin 7-O-beta-D-glucoside 2-O-beta-D-apiofuranosyltransferase
   Apigenin 7-O-beta-D-glucoside + UDP-apiose <=> Apigenin 7-O-[beta-D-apiosyl-(1->2)-beta-D-glucoside] + H+ + UDP  (cytoplasm)
   Genes: FC53_RS02920

2. a-galactosidase (melibiose), EC 3.2.1.22
   H2O + Melibiose => D-Galactose + D-glucose  (cytoplasm)
   Genes: FC53_RS02625 or WP_003667896.1

3. a-galactosidase (stachyose), EC 3.2.1.22
   H2O + Stachyose <=> D-Galactose + Raffinose  (cytoplasm)
   Genes: WP_003667896.1 or FC53_RS02625

4. Raffinose galactohydrolase, EC 3.2.1.22
   H2O + Raffinose => D-Galactose + Sucrose  (cytoplasm)
   Genes: WP_003667896.1 or FC53_RS02625

5. sucrose hydrolyzing enzyme, EC 3.2.1.26
   H2O + Sucrose => D-Fructose + D-glucose  (cytoplasm)
   Genes: FC53_RS06990 or WP_003669620.1